One subsystem of model_spneumoniaeR6 (BioSystemsUM/biomeneco), a genome-scale metabolic model of an organism or community that the file does not name: 10 reactions and 8 genes.

reaction | equation | compartment | EC | gene rule | PMID
Sucrose6-phosphate+H2O=>beta-D-Fructose+alpha-D-Glucose6-phosphate | H2O + Sucrose 6-phosphate -> beta-D-Fructose + alpha-D-Glucose 6-phosphate | inlasmic | 3.2.1.26 | scrB [spr1568] or sacA [spr1617] | -
D-Glucose1-phosphate<=>D-Glucose6-phosphate | D-Glucose 1-phosphate <-> alpha-D-Glucose 6-phosphate | inlasmic | 5.4.2.2 | pgm [spr1351] | -
D-Glucose1-phosphate<=>alpha-D-Glucose6-phosphate | D-Glucose 1-phosphate <-> alpha-D-Glucose 6-phosphate | inlasmic | 5.4.2.2 | pgm [spr1351] | -
alpha-D-Glucose6-phosphate<=>beta-D-Fructose6-phosphate | alpha-D-Glucose 6-phosphate <-> beta-D-Fructose 6-phosphate | inlasmic | 5.3.1.9 | pgi [spr1882] | -
alpha-D-Glucose6-phosphate=>beta-D-Fructose6-phosphate | alpha-D-Glucose 6-phosphate -> beta-D-Fructose 6-phosphate | inlasmic | 5.3.1.9 | pgi [spr1882] | -
ATP+beta-D-Fructose=>ADP+beta-D-Fructose6-phosphate | beta-D-Fructose + ATP -> beta-D-Fructose 6-phosphate + ADP | inlasmic | 2.7.1.1, 2.7.1.4 | scrK [spr1565] | -
Sucrose+Orthophosphate=>beta-D-Fructose+D-Glucose1-phosphate | Orthophosphate + Sucrose -> beta-D-Fructose + D-Glucose 1-phosphate | inlasmic | 2.4.1.7 | gtfA [spr1709] | -
UTP+D-Glucose1-phosphate=>Diphosphate+UDP-glucose | D-Glucose 1-phosphate + UTP -> UDP-glucose + Diphosphate | inlasmic | 2.7.7.9 | galU [spr1903] | -
Sucrose+H2O=>beta-D-Fructose+alpha-D-Glucose | H2O + Sucrose -> beta-D-Fructose + alpha-D-Glucose | inlasmic | 3.2.1.20, 3.2.1.26, 3.2.1.48 | sacA [spr1617] or scrB [spr1568] | -
ATP+alpha-D-Glucose=>ADP+alpha-D-Glucose6-phosphate | alpha-D-Glucose + ATP -> alpha-D-Glucose 6-phosphate + ADP | inlasmic | 2.7.1.1, 2.7.1.2 | glcK [spr0584] | -

Subsystem: Starch and sucrose metabolism